# Galactose metabolism - Amycolatopsis mediterranei U32
KEGG pathway amd00052
Organism: Amycolatopsis mediterranei U32 (Prokaryotes > Bacteria > Actinomycetota > Amycolatopsis)
The steps and any description are KEGG's general ones. This genome's genes are matched to them by orthology.
Class: Metabolism > Carbohydrate metabolism

## Galactose degradation, Leloir pathway, galactose => alpha-D-glucose-1P (module M00632, complete in this genome)
1. D-Galactose <=> alpha-D-Galactose (R10619, EC 5.1.3.3). Catalysed by aldose 1-epimerase: galM (AMED_3363), galM (AMED_8434).
2. alpha-D-Galactose => alpha-D-Galactose 1-phosphate. ATP + alpha-D-Galactose <=> ADP + alpha-D-Galactose 1-phosphate (R01092, EC 2.7.1.6). Catalysed by galactokinase: galK (AMED_2415).
3. alpha-D-Galactose 1-phosphate + UDP-glucose <=> UDP-alpha-D-galactose + D-Glucose 1-phosphate. UDP-glucose + alpha-D-Galactose 1-phosphate <=> D-Glucose 1-phosphate + UDP-alpha-D-galactose (R00955, EC 2.7.7.12). Catalysed by UDPglucose--hexose-1-phosphate uridylyltransferase: galT (AMED_8330).
4. UDP-alpha-D-galactose <=> UDP-glucose. UDP-glucose <=> UDP-alpha-D-galactose (R00291, EC 5.1.3.2). Catalysed by UDP-glucose 4-epimerase: galE (AMED_0468), galE (AMED_0201), galE (AMED_2414), galE (AMED_4982), galE (AMED_5449).

## Further reactions
- UDP-alpha-D-galactose <=> UDP-alpha-D-galactofuranose (R00505, EC 5.4.99.9). Catalysed by UDP-galactopyranose mutase: glf (AMED_0224).
- D-Galactonate => 2-Dehydro-3-deoxy-D-galactonate. D-Galactonate <=> 2-Dehydro-3-deoxy-D-galactonate + H2O (R03033, EC 4.2.1.6). Catalysed by galactonate dehydratase: dgoA (AMED_7238), dgoA (AMED_9068), AMED_3144.
- D-Tagatose 6-phosphate <=> D-Tagatose 1,6-bisphosphate. D-Tagatose 6-phosphate + ATP <=> D-Tagatose 1,6-bisphosphate + ADP (R03236, EC 2.7.1.11). Catalysed by ATP-dependent phosphofructokinase / diphosphate-dependent phosphofructokinase: pfk (AMED_2460).
- Lactose => alpha-D-Glucose + D-Galactose. Lactose + H2O <=> alpha-D-Glucose + D-Galactose (R01678, EC 3.2.1.23). Catalysed by beta-galactosidase: lacZ (AMED_4537), lacZ (AMED_5714), lacZ (AMED_3130), lacZ (AMED_4597), lacZ (AMED_7827).
- alpha-D-Glucose <=> alpha-D-Glucose 6-phosphate. ATP + alpha-D-Glucose <=> ADP + alpha-D-Glucose 6-phosphate (R01786, EC 2.7.1.2). Catalysed by glucokinase: glk (AMED_7041), glk (AMED_2451).
- Galactan => D-Galactose. Galactan + H2O <=> D-Galactose + Galactan (R01105, EC 3.2.1.23). Catalysed by beta-galactosidase: lacZ; beta-galactosidase: lacZ (AMED_7483).
- alpha-D-Galactosyl-(1->3)-1D-myo-inositol <=> D-Galactose + myo-Inositol. alpha-D-Galactosyl-(1->3)-1D-myo-inositol + H2O <=> myo-Inositol + D-Galactose (R01194, EC 3.2.1.22). Catalysed by alpha-galactosidase: galA (AMED_3913); alpha-galactosidase: galA (AMED_1747), galA (AMED_8989), galA (AMED_1851), galA (AMED_6804), galA (AMED_5042), galA (AMED_3750), galA (AMED_3645), galA (AMED_0853), galA (AMED_1923), galA (AMED_7386).
- Raffinose => Sucrose. Raffinose + H2O <=> D-Galactose + Sucrose (R01103, EC 3.2.1.22). Catalysed by alpha-galactosidase: galA; alpha-galactosidase: galA.
- Sucrose => D-Glucose + D-Fructose. Sucrose + H2O <=> D-Fructose + D-Glucose (R00801, EC 3.2.1.20). Catalysed by alpha-glucosidase: malZ (AMED_3189), malZ (AMED_6823), malZ (AMED_6920).
- Melibiose => D-Galactose + D-Glucose. Melibiose + H2O <=> D-Galactose + D-Glucose (R01101, EC 3.2.1.22). Catalysed by alpha-galactosidase: galA; alpha-galactosidase: galA.
- Stachyose => D-Galactose + Raffinose. Stachyose + H2O <=> Raffinose + D-Galactose (R03634, EC 3.2.1.22). Catalysed by alpha-galactosidase: galA; alpha-galactosidase: galA.
- D-Gal alpha 1->6D-Gal alpha 1->6D-Glucose => Melibiose + D-Galactose. D-Gal alpha 1->6D-Gal alpha 1->6D-Glucose + H2O <=> D-Galactose + Melibiose (R05549, EC 3.2.1.22). Catalysed by alpha-galactosidase: galA; alpha-galactosidase: galA.
- D-Glucose 1-phosphate <=> UDP-glucose. UTP + D-Glucose 1-phosphate <=> Diphosphate + UDP-glucose (R00289, EC 2.7.7.9). Catalysed by UTP--glucose-1-phosphate uridylyltransferase: galU (AMED_8311).
- 3-beta-D-Galactosyl-sn-glycerol <=> Glycerol + D-Galactose. 3-beta-D-Galactosyl-sn-glycerol + H2O <=> D-Galactose + Glycerol (R01104, EC 3.2.1.22). Catalysed by alpha-galactosidase: galA; alpha-galactosidase: galA.
- Epimelibiose <=> D-Mannose + D-Galactose. Epimelibiose + H2O <=> D-Mannose + D-Galactose (R01329, EC 3.2.1.22). Catalysed by alpha-galactosidase: galA; alpha-galactosidase: galA.
- Melibiitol <=> D-Sorbitol + D-Galactose. Melibiitol + H2O <=> D-Sorbitol + D-Galactose (R02926, EC 3.2.1.22). Catalysed by alpha-galactosidase: galA; alpha-galactosidase: galA.
- D-Galactosamine 6-phosphate => D-Tagatose 6-phosphate. D-Galactosamine 6-phosphate + H2O <=> D-Tagatose 6-phosphate + Ammonia (R08365, EC 3.5.99.-). Catalysed by D-galactosamine 6-phosphate deaminase/isomerase: agaS (AMED_3919).

## Modules complete in this genome
- Galactose degradation, Leloir pathway, galactose => alpha-D-glucose-1P (M00632)
- UDP-Gal biosynthesis, Gal => UDP-Gal (M00554)
- UDP-Galf biosynthesis, UDP-Glc => UDP-Galf (M01004)
